Pantothenate and CoA biosynthesis in Lactiplantibacillus plantarum
Subsystem of Lactobacillus plantarum strain Nizo2753 (Tjmoutinho/Lactobacillus), a genome-scale metabolic model of Lactiplantibacillus plantarum. It holds 11 reactions and 7 genes.
The model file names no subsystems; reactions are grouped by the subsystem or pathway that their identifiers have in BiGG, VMH, KEGG or MetaCyc, so a group may be only a fragment of its pathway.

1. ATP:pantothenate 4'-phosphotransferase, EC 2.7.1.33
   ATP + PAN <=> ADP + H+ + 4-phosphopantothenate  (cytosol)
   Genes: 1590_._209_._peg_._1017 or 1590_._209_._peg_._1017

2. (R)-4'-Phosphopantothenate:L-cysteine ligase, EC 6.3.2.5
   CTP + L-Cysteine + 4-phosphopantothenate => PPi + CMP + 2 H+ + (R)-4'-Phosphopantothenoyl-L-cysteine  (cytosol)
   Genes: 1590_._209_._peg_._513

3. ATP:pantothenate 4'-phosphotransferase, EC 2.7.1.33
   ATP + N-Pantothenoylcysteine <=> ADP + H+ + (R)-4'-Phosphopantothenoyl-L-cysteine  (cytosol)
   Genes: 1590_._209_._peg_._1017

4. N-[(R)-4'-Phosphopantothenoyl]-L-cysteine carboxy-lyase, EC 4.1.1.36
   H+ + (R)-4'-Phosphopantothenoyl-L-cysteine => CO2 + Phosphopantetheine  (cytosol)
   Genes: 1590_._209_._peg_._513 and 1590_._209_._peg_._513

5. ATP:pantetheine-4'-phosphate adenylyltransferase, EC 2.7.7.3
   ATP + Phosphopantetheine <=> PPi + Dephospho-CoA  (cytosol)
   Genes: 1590_._209_._peg_._63

6. ATP:dephospho-CoA 3'-phosphotransferase, EC 2.7.1.24
   ATP + Dephospho-CoA => ADP + CoA + H+  (cytosol)
   Genes: 1590_._209_._peg_._604

7. ATP:pantothenate 4'-phosphotransferase, EC 2.7.1.33, 2.7.1.34
   ATP + Pantetheine <=> ADP + H+ + Phosphopantetheine  (cytosol)
   Genes: 1590_._209_._peg_._1017

8. (R)-4'-Phosphopantothenate:L-cysteine ligase, EC 6.3.2.5, 6.3.2.51
   ATP + L-Cysteine + 4-phosphopantothenate => PPi + AMP + 2 H+ + (R)-4'-Phosphopantothenoyl-L-cysteine  (cytosol)
   Genes: 1590_._209_._peg_._513

9. (R)-Pantoate:NADP+ 2-oxidoreductase, EC 1.1.1.169
   NADP + Pantoate <=> NADPH + H+ + 2-Dehydropantoate  (cytosol)
   Genes: (1590_._209_._peg_._2495 or 1590_._209_._peg_._2984) or (1590_._209_._peg_._2495 or 1590_._209_._peg_._2984)

10. 5,10-Methylenetetrahydrofolate:3-methyl-2-oxobutanoate hydroxymethyltransferase, EC 2.1.2.11
   H2O + 3-Methyl-2-oxobutanoate + 5-10-Methylenetetrahydrofolate <=> Tetrahydrofolate + 2-Dehydropantoate  (cytosol)
   Genes: 1590_._209_._peg_._2555

11. CoA:apo-[acyl-carrier-protein] pantetheinephosphotransferase, EC 2.7.8.-, 2.7.8.7
   CoA + apo-ACP => Adenosine 3-5-bisphosphate + ACP  (cytosol)